One subsystem of GCA_003315195.1 (dienerlab/2026_strain_course), a genome-scale metabolic model of an organism or community that the file does not name: 9 reactions and 1 gene.

1. L-Aspartate:2-oxoglutarate aminotransferase, EC 2.6.1.1, 2.6.1.57, 2.6.1.27
   2-Oxoglutarate + L-Aspartate ⇌ L-Glutamate + Oxaloacetate  (cytosol)
   Genes: QNRV01000001_1_105

2. L-Tryptophan:2-oxoglutarate aminotransferase, EC 2.6.1.1, 2.6.1.57, 2.6.1.27
   2-Oxoglutarate + L-Tryptophan ⇌ L-Glutamate + Indolepyruvate  (cytosol)
   Genes: QNRV01000001_1_105

3. L-Phenylalanine:2-oxoglutarate aminotransferase, EC 2.6.1.1, 2.6.1.57, 2.6.1.27
   2-Oxoglutarate + L-Phenylalanine ⇌ L-Glutamate + Phenylpyruvate  (cytosol)
   Genes: QNRV01000001_1_105

4. L-Tyrosine:2-oxoglutarate aminotransferase, EC 2.6.1.1, 2.6.1.57, 2.6.1.27
   2-Oxoglutarate + L-Tyrosine ⇌ L-Glutamate + p-hydroxyphenylpyruvate  (cytosol)
   Genes: QNRV01000001_1_105

5. L-Cysteine:2-oxoglutarate aminotransferase, EC 2.6.1.1, 2.6.1.57, 2.6.1.27
   2-Oxoglutarate + L-Cysteine ⇌ L-Glutamate + Mercaptopyruvate  (cytosol)
   Genes: QNRV01000001_1_105

6. L-Cysteate:2-oxoglutarate aminotransferase, EC 2.6.1.1, 2.6.1.57, 2.6.1.27
   2-Oxoglutarate + L-Cysteate ⇌ L-Glutamate + 3-Sulfopyruvate  (cytosol)
   Genes: QNRV01000001_1_105

7. 3-Sulfino-L-alanine:2-oxoglutarate aminotransferase, EC 2.6.1.1, 2.6.1.57, 2.6.1.27
   2-Oxoglutarate + 3-Sulfinoalanine ⇌ L-Glutamate + 3-Sulfinopyruvate  (cytosol)
   Genes: QNRV01000001_1_105

8. 5-Hydroxy-L-tryptophan:2-oxoglutarate aminotransferase, EC 2.6.1.1, 2.6.1.57, 2.6.1.27
   2-Oxoglutarate + 5-Hydroxy-L-tryptophan ⇌ L-Glutamate + 5-Hydroxyindolepyruvate  (cytosol)
   Genes: QNRV01000001_1_105

9. L-erythro-4-Hydroxyglutamate:2-oxoglutarate aminotransferase, EC 2.6.1.1, 2.6.1.57, 2.6.1.27
   2-Oxoglutarate + (2S,4R)-2-amino-4-hydroxypentanedioate ⇌ L-Glutamate + (2R)-2-hydroxy-4-oxopentanedioate  (cytosol)
   Genes: QNRV01000001_1_105

Subsystem: L-tryptophan degradation IV (via indole-3-lactate)